A KEGG organism pathway
Organism: Micromonospora terminaliae (Prokaryotes > Bacteria > Actinomycetota > Micromonospora) (part 1 of 2)
Projected from a reference pathway through KEGG orthologs, so not all of it need apply to this organism.

## Reaction sequence 1
Step 1: GTP => 2,5-Diamino-6-(5-phospho-D-ribosylamino)pyrimidin-4(3H)-one. GTP + 4 H2O <=> Formate + 2,5-Diamino-6-(5-phospho-D-ribosylamino)pyrimidin-4(3H)-one + 2 Orthophosphate (R00425, EC 3.5.4.25). Catalysed by GTP cyclohydrolase II: ribA (GCE86_13970); 3,4-dihydroxy 2-butanone 4-phosphate synthase / GTP cyclohydrolase II: GCE86_05255.
Step 2: 2,5-Diamino-6-(5-phospho-D-ribosylamino)pyrimidin-4(3H)-one => 5-Amino-6-(5'-phosphoribosylamino)uracil. 2,5-Diamino-6-(5-phospho-D-ribosylamino)pyrimidin-4(3H)-one + H2O <=> 5-Amino-6-(5'-phosphoribosylamino)uracil + Ammonia (R03459, EC 3.5.4.26). Catalysed by diaminohydroxyphosphoribosylaminopyrimidine deaminase / 5-amino-6-(5-phosphoribosylamino)uracil reductase: ribD (GCE86_05240).
Step 3: 5-Amino-6-(5'-phosphoribosylamino)uracil => 5-Amino-6-(5'-phospho-D-ribitylamino)uracil. 5-Amino-6-(5'-phospho-D-ribitylamino)uracil + NADP+ <=> 5-Amino-6-(5'-phosphoribosylamino)uracil + NADPH + H+ (R03458, EC 1.1.1.193). Catalysed by diaminohydroxyphosphoribosylaminopyrimidine deaminase / 5-amino-6-(5-phosphoribosylamino)uracil reductase: ribD.
Step 4: 5-Amino-6-(5'-phospho-D-ribitylamino)uracil => 5-Amino-6-(1-D-ribitylamino)uracil. 5-Amino-6-(5'-phospho-D-ribitylamino)uracil + H2O <=> 5-Amino-6-(1-D-ribitylamino)uracil + Orthophosphate (R07280, EC 3.1.3.104). Catalysed by FMN hydrolase / 5-amino-6-(5-phospho-D-ribitylamino)uracil phosphatase: GCE86_23675.
Step 5: New starting compound: D-Ribulose 5-phosphate => L-3,4-Dihydroxybutan-2-one 4-phosphate. D-Ribulose 5-phosphate <=> L-3,4-Dihydroxybutan-2-one 4-phosphate + Formate (R07281, EC 4.1.99.12). Catalysed by 3,4-dihydroxy 2-butanone 4-phosphate synthase / GTP cyclohydrolase II: GCE86_05255.
Step 6: 5-Amino-6-(1-D-ribitylamino)uracil + L-3,4-Dihydroxybutan-2-one 4-phosphate => 6,7-Dimethyl-8-(D-ribityl)lumazine. 5-Amino-6-(1-D-ribitylamino)uracil + L-3,4-Dihydroxybutan-2-one 4-phosphate <=> 6,7-Dimethyl-8-(D-ribityl)lumazine + 2 H2O + Orthophosphate (R04457, EC 2.5.1.78). Catalysed by 6,7-dimethyl-8-ribityllumazine synthase: GCE86_05260.
Step 7: 6,7-Dimethyl-8-(D-ribityl)lumazine => Riboflavin. 2 6,7-Dimethyl-8-(D-ribityl)lumazine <=> Riboflavin + 5-Amino-6-(1-D-ribitylamino)uracil (R00066, EC 2.5.1.9). Catalysed by riboflavin synthase: GCE86_05245.
Step 8: Riboflavin => FMN. ATP + Riboflavin <=> ADP + FMN (R00549, EC 2.7.1.26). Catalysed by riboflavin kinase / FMN adenylyltransferase: GCE86_01555.
Step 9: FMN => FAD. ATP + FMN <=> Diphosphate + FAD (R00161, EC 2.7.7.2). Catalysed by riboflavin kinase / FMN adenylyltransferase: GCE86_01555.

## Reaction sequence 2
Step 1: L-Glutamyl-tRNA(Glu) => (S)-4-Amino-5-oxopentanoate. L-Glutamyl-tRNA(Glu) + NADPH + H+ <=> (S)-4-Amino-5-oxopentanoate + tRNA(Glu) + NADP+ (R04109, EC 1.2.1.70). Catalysed by glutamyl-tRNA reductase: GCE86_22775.
Step 2: (S)-4-Amino-5-oxopentanoate => 5-Aminolevulinate. 5-Aminolevulinate <=> (S)-4-Amino-5-oxopentanoate (R02272, EC 5.4.3.8). Catalysed by glutamate-1-semialdehyde 2,1-aminomutase: hemL (GCE86_27120).
Step 3: 5-Aminolevulinate => Porphobilinogen. 2 5-Aminolevulinate <=> Porphobilinogen + 2 H2O (R00036, EC 4.2.1.24). Catalysed by porphobilinogen synthase: hemB (GCE86_22760).
Step 4: Porphobilinogen => Hydroxymethylbilane. 4 Porphobilinogen + H2O <=> Hydroxymethylbilane + 4 Ammonia (R00084, EC 2.5.1.61). Catalysed by hydroxymethylbilane synthase: hemC (GCE86_22770).
Step 5: Hydroxymethylbilane => Uroporphyrinogen III. Hydroxymethylbilane <=> Uroporphyrinogen III + H2O (R03165, EC 4.2.1.75). Catalysed by uroporphyrinogen-III synthase: GCE86_21920; uroporphyrinogen III methyltransferase / synthase: GCE86_22765.
Step 6: Uroporphyrinogen III => Coproporphyrinogen III. Uroporphyrinogen III <=> Coproporphyrinogen III + 4 CO2 (R03197, EC 4.1.1.37). Catalysed by uroporphyrinogen decarboxylase: hemE (GCE86_02325).
Step 7: Coproporphyrinogen III => Coproporphyrin III. Coproporphyrinogen III + 3 Oxygen <=> Coproporphyrin III + 3 Hydrogen peroxide (R04178, EC 1.3.3.15). Catalysed by protoporphyrinogen/coproporphyrinogen III oxidase: hemG (GCE86_02330).
Step 8: Coproporphyrin III => Fe-coproporphyrin III. Fe-coproporphyrin III + 2 H+ <=> Coproporphyrin III + Fe2+ (R11329, EC 4.99.1.9). Catalysed by protoporphyrin/coproporphyrin ferrochelatase: GCE86_15530.
Step 9: Fe-coproporphyrin III => Heme. Fe-coproporphyrin III + 2 Hydrogen peroxide <=> Heme + 2 CO2 + 4 H2O (R11522, EC 1.3.98.5). Catalysed by hydrogen peroxide-dependent heme synthase: GCE86_02335.

## Reaction sequence 3
Step 1: L-Glutamyl-tRNA(Glu) => (S)-4-Amino-5-oxopentanoate. Reaction R04109 (GCE86_22775), as in step 1 of reaction sequence 2.
Step 2: (S)-4-Amino-5-oxopentanoate => 5-Aminolevulinate. Reaction R02272 (hemL), as in step 2 of reaction sequence 2.
Step 3: 5-Aminolevulinate => Porphobilinogen. Reaction R00036 (hemB), as in step 3 of reaction sequence 2.
Step 4: Porphobilinogen => Hydroxymethylbilane. Reaction R00084 (hemC), as in step 4 of reaction sequence 2.
Step 5: Hydroxymethylbilane => Uroporphyrinogen III. Reaction R03165 (GCE86_21920, GCE86_22765), as in step 5 of reaction sequence 2.
Step 6: Uroporphyrinogen III => Precorrin 2. 2 S-Adenosyl-L-methionine + Uroporphyrinogen III <=> 2 S-Adenosyl-L-homocysteine + Precorrin 2 (R03194, EC 2.1.1.107). Catalysed by uroporphyrin-III C-methyltransferase / precorrin-2 dehydrogenase / sirohydrochlorin ferrochelatase: cobA (GCE86_19525); uroporphyrinogen III methyltransferase / synthase: GCE86_22765.
Step 7: Precorrin 2 => Sirohydrochlorin. Precorrin 2 + NAD+ <=> Sirohydrochlorin + NADH + H+ (R03947, EC 1.3.1.76). Catalysed by uroporphyrin-III C-methyltransferase / precorrin-2 dehydrogenase / sirohydrochlorin ferrochelatase: cobA.
Step 8: Sirohydrochlorin => Siroheme. Siroheme + 2 H+ <=> Fe2+ + Sirohydrochlorin (R02864, EC 4.99.1.4). Catalysed by uroporphyrin-III C-methyltransferase / precorrin-2 dehydrogenase / sirohydrochlorin ferrochelatase: cobA.

## Reaction sequence 4
Step 1: L-Aspartate => Iminoaspartate. L-Aspartate + Oxygen <=> Iminoaspartate + Hydrogen peroxide (R00481, EC 1.4.3.16). Catalysed by L-aspartate oxidase: GCE86_23895.
Step 2: Iminoaspartate => Quinolinate. Quinolinate + 2 H2O + Orthophosphate <=> Iminoaspartate + Glycerone phosphate (R04292, EC 2.5.1.72). Catalysed by quinolinate synthase: nadA (GCE86_17215).
Step 3: Quinolinate => Nicotinate D-ribonucleotide. Nicotinate D-ribonucleotide + Diphosphate + CO2 <=> Quinolinate + 5-Phospho-alpha-D-ribose 1-diphosphate (R03348, EC 2.4.2.19). Catalysed by nicotinate-nucleotide pyrophosphorylase (carboxylating): nadC (GCE86_23890).
Step 4: Nicotinate D-ribonucleotide => Deamino-NAD+. ATP + Nicotinate D-ribonucleotide <=> Diphosphate + Deamino-NAD+ (R03005, EC 2.7.7.18). Catalysed by nicotinate-nucleotide adenylyltransferase: GCE86_19000.
Step 5: Deamino-NAD+ => NAD+. ATP + Deamino-NAD+ + Ammonia <=> AMP + Diphosphate + NAD+ (R00189, EC 6.3.1.5). Catalysed by NAD+ synthase: nadE (GCE86_17405). Alternatively: ATP + Deamino-NAD+ + L-Glutamine + H2O <=> AMP + Diphosphate + NAD+ + L-Glutamate (R00257, EC 6.3.5.1). Catalysed by NAD+ synthase (glutamine-hydrolysing): GCE86_17515.

## Reaction sequence 5
Step 1: Chorismate => 3-[(1-Carboxyvinyl)oxy]benzoate. Chorismate <=> 3-[(1-Carboxyvinyl)oxy]benzoate + H2O (R10666, EC 4.2.1.151). Catalysed by chorismate dehydratase: GCE86_27345.
Step 2: 3-[(1-Carboxyvinyl)oxy]benzoate => 6-Amino-6-deoxyfutalosine. S-Adenosyl-L-methionine + 3-[(1-Carboxyvinyl)oxy]benzoate + H2O <=> 6-Amino-6-deoxyfutalosine + L-Methionine + HCO3- (R10667, EC 2.5.1.120). Catalysed by aminodeoxyfutalosine synthase: mqnE (GCE86_27245).
Step 3: 6-Amino-6-deoxyfutalosine => Futalosine. 6-Amino-6-deoxyfutalosine + H2O <=> Futalosine + Ammonia (R10695, EC 3.5.4.40). Catalysed by aminodeoxyfutalosine deaminase: GCE86_04665.
Step 4: Futalosine => Dehypoxanthine futalosine. Futalosine + H2O <=> Dehypoxanthine futalosine + Hypoxanthine (R08587, EC 3.2.2.26). Catalysed by futalosine hydrolase: GCE86_28125.
Step 5: Dehypoxanthine futalosine => Cyclic dehypoxanthine futalosine. Dehypoxanthine futalosine + S-Adenosyl-L-methionine <=> Cyclic dehypoxanthine futalosine + 5'-Deoxyadenosine + L-Methionine (R08588, EC 1.21.98.1). Catalysed by cyclic dehypoxanthinyl futalosine synthase: mqnC (GCE86_27385).
Step 6: Cyclic dehypoxanthine futalosine => 1,4-Dihydroxy-6-naphthoate. Cyclic dehypoxanthine futalosine <=> 1,4-Dihydroxy-6-naphthoate + Glycerone (R08589, EC 4.1.99.29). Catalysed by 5,8-dihydroxy-2-naphthoate synthase: GCE86_28115.

## Reaction sequence 6
Step 1: UMP <=> UDP. ATP + UMP <=> ADP + UDP (R00158, EC 2.7.4.22). Catalysed by uridylate kinase: GCE86_01200.
Step 2: UDP <=> UTP. ATP + UDP <=> ADP + UTP (R00156, EC 2.7.4.6). Catalysed by nucleoside-diphosphate kinase: GCE86_19175.
Step 3: UTP => CTP. ATP + UTP + Ammonia <=> ADP + Orthophosphate + CTP (R00571, EC 6.3.4.2). Catalysed by CTP synthase: GCE86_05715. Alternatively: ATP + UTP + L-Glutamine + H2O <=> ADP + Orthophosphate + CTP + L-Glutamate (R00573, EC 6.3.4.2). Catalysed by CTP synthase: GCE86_05715.
Step 4: CTP <=> CDP. ATP + CDP <=> ADP + CTP (R00570, EC 2.7.4.6). Catalysed by nucleoside-diphosphate kinase: GCE86_19175.

## Reaction sequence 7
Step 1: L-Valine <=> 3-Methyl-2-oxobutanoic acid. L-Valine + 2-Oxoglutarate <=> 3-Methyl-2-oxobutanoic acid + L-Glutamate (R01214, EC 2.6.1.42). Catalysed by branched-chain amino acid aminotransferase: GCE86_00650, GCE86_08200.
Step 2: 3-Methyl-2-oxobutanoic acid => 2-Dehydropantoate. 5,10-Methylenetetrahydrofolate + 3-Methyl-2-oxobutanoic acid + H2O <=> Tetrahydrofolate + 2-Dehydropantoate (R01226, EC 2.1.2.11). Catalysed by 3-methyl-2-oxobutanoate hydroxymethyltransferase: panB (GCE86_17520).
Step 3: 2-Dehydropantoate => (R)-Pantoate. (R)-Pantoate + NADP+ <=> 2-Dehydropantoate + NADPH + H+ (R02472, EC 1.1.1.169). Catalysed by 2-dehydropantoate 2-reductase: GCE86_26320, GCE86_29705.
Step 4: New starting compound: L-Aspartate => beta-Alanine. L-Aspartate <=> beta-Alanine + CO2 (R00489, EC 4.1.1.11). Catalysed by aspartate 1-decarboxylase: GCE86_23905.
Step 5: (R)-Pantoate + beta-Alanine => Pantothenate. ATP + (R)-Pantoate + beta-Alanine <=> AMP + Diphosphate + Pantothenate (R02473, EC 6.3.2.1). Catalysed by pantoate--beta-alanine ligase: GCE86_23910.

## Reaction sequence 8
Step 1: Pantothenate => D-4'-Phosphopantothenate. ATP + Pantothenate <=> ADP + D-4'-Phosphopantothenate (R03018, EC 2.7.1.33). Catalysed by type III pantothenate kinase: GCE86_23880.
Step 2: D-4'-Phosphopantothenate => (R)-4'-Phosphopantothenoyl-L-cysteine. CTP + D-4'-Phosphopantothenate + L-Cysteine <=> CMP + Diphosphate + (R)-4'-Phosphopantothenoyl-L-cysteine (R04231, EC 6.3.2.5). Catalysed by phosphopantothenoylcysteine decarboxylase / phosphopantothenate---cysteine ligase: coaBC (GCE86_05165).
Step 3: (R)-4'-Phosphopantothenoyl-L-cysteine => Pantetheine 4'-phosphate. (R)-4'-Phosphopantothenoyl-L-cysteine <=> Pantetheine 4'-phosphate + CO2 (R03269, EC 4.1.1.36). Catalysed by phosphopantothenoylcysteine decarboxylase / phosphopantothenate---cysteine ligase: coaBC.
Step 4: Pantetheine 4'-phosphate => Dephospho-CoA. ATP + Pantetheine 4'-phosphate <=> Diphosphate + Dephospho-CoA (R03035, EC 2.7.7.3). Catalysed by pantetheine-phosphate adenylyltransferase: coaD (GCE86_00905), coaD (GCE86_07875).
Step 5: Dephospho-CoA => CoA. ATP + Dephospho-CoA <=> ADP + CoA (R00130, EC 2.7.1.24). Catalysed by dephospho-CoA kinase: GCE86_16215.

## Reaction sequence 9
Step 1: IMP => N6-(1,2-Dicarboxyethyl)-AMP. GTP + IMP + L-Aspartate <=> GDP + Orthophosphate + N6-(1,2-Dicarboxyethyl)-AMP (R01135, EC 6.3.4.4). Catalysed by adenylosuccinate synthase: GCE86_26485.
Step 2: N6-(1,2-Dicarboxyethyl)-AMP => AMP. N6-(1,2-Dicarboxyethyl)-AMP <=> Fumarate + AMP (R01083, EC 4.3.2.2). Catalysed by adenylosuccinate lyase: GCE86_26585.
Step 3: AMP => ADP. ATP + AMP <=> 2 ADP (R00127, EC 2.7.4.3). Catalysed by adenylate kinase: GCE86_22085.
Step 4: ADP => ATP. ATP + NDP <=> ADP + Nucleoside triphosphate (R00331, EC 2.7.4.6). Catalysed by nucleoside-diphosphate kinase: GCE86_19175.

## Reaction sequence 10
Step 1: Octanoyl-[acp] => [Lipoyl-carrier protein E2]-N6-octanoyl-L-lysine. Octanoyl-[acp] + Lipoyl-carrier protein E2 <=> [Lipoyl-carrier protein E2]-N6-octanoyl-L-lysine + Acyl-carrier protein (R12427, EC 2.3.1.181). Catalysed by lipoyl(octanoyl) transferase: lipB (GCE86_17395).
Step 2: [Lipoyl-carrier protein E2]-N6-octanoyl-L-lysine => Enzyme N6-(dihydrolipoyl)lysine. [Lipoyl-carrier protein E2]-N6-octanoyl-L-lysine + [Fe-S] cluster scaffold protein carrying a [4Fe-4S]2+ cluster + 2 S-Adenosyl-L-methionine + 2 Reduced [2Fe-2S] ferredoxin + 8 H+ <=> Enzyme N6-(dihydrolipoyl)lysine + [Fe-S] cluster scaffold protein + 2 Hydrogen sulfide + 4 Fe2+ + 2 L-Methionine + 2 5'-Deoxyadenosine + 2 Oxidized [2Fe-2S] ferredoxin (R12423, EC 2.8.1.8). Catalysed by lipoyl synthase: lipA (GCE86_17420).
Step 3: From the substrate of step 1: Octanoyl-[acp] => [Glycine cleavage system H]-N6-octanoyl-L-lysine. Octanoyl-[acp] + Glycine cleavage system H <=> [Glycine cleavage system H]-N6-octanoyl-L-lysine + Acyl-carrier protein (R12428, EC 2.3.1.181). Catalysed by lipoyl(octanoyl) transferase: lipB.
Step 4: [Glycine cleavage system H]-N6-octanoyl-L-lysine => Dihydrolipoylprotein. [Glycine cleavage system H]-N6-octanoyl-L-lysine + [Fe-S] cluster scaffold protein carrying a [4Fe-4S]2+ cluster + 2 S-Adenosyl-L-methionine + 2 Reduced [2Fe-2S] ferredoxin + 8 H+ <=> Dihydrolipoylprotein + [Fe-S] cluster scaffold protein + 2 Hydrogen sulfide + 4 Fe2+ + 2 L-Methionine + 2 5'-Deoxyadenosine + 2 Oxidized [2Fe-2S] ferredoxin (R12424, EC 2.8.1.8). Catalysed by lipoyl synthase: lipA.

## Reaction sequence 11 (genes listed for only part of it)
Step 1: Uroporphyrinogen III => Precorrin 2. Reaction R03194 (cobA, GCE86_22765), as in step 6 of reaction sequence 3.
Step 2: Precorrin 2 => Sirohydrochlorin. Reaction R03947 (cobA), as in step 7 of reaction sequence 3.
Step 3: Sirohydrochlorin => Cobalt-sirohydrochlorin. Sirohydrochlorin + Cobalt ion <=> Cobalt-sirohydrochlorin + 2 H+ (R05807, EC 4.99.1.3). Catalysed by sirohydrochlorin cobaltochelatase: cobA (GCE86_13595).
Step 4: Cobalt-sirohydrochlorin => Cobalt-factor III. Cobalt-sirohydrochlorin + S-Adenosyl-L-methionine <=> Cobalt-factor III + S-Adenosyl-L-homocysteine (R05808, EC 2.1.1.151). Catalysed by precorrin-2/cobalt-factor-2 C20-methyltransferase: cobI (GCE86_13635).
Step 5: Cobalt-factor III => Cobalt-precorrin 4. S-Adenosyl-L-methionine + Cobalt-factor III + Reduced acceptor <=> S-Adenosyl-L-homocysteine + Cobalt-precorrin 4 + Acceptor (R11580, EC 2.1.1.272). Catalysed by cobalt-precorrin 5A hydrolase / cobalt-factor III methyltransferase / precorrin-3B C17-methyltransferase: cobJ (GCE86_13615).
Step 6: Cobalt-precorrin 4 => Cobalt-precorrin 5A. Cobalt-precorrin 4 + S-Adenosyl-L-methionine <=> Cobalt-precorrin 5A + S-Adenosyl-L-homocysteine (R05810, EC 2.1.1.271). Catalysed by precorrin-4/cobalt-precorrin-4 C11-methyltransferase: cobM (GCE86_13630).
Step 7: Cobalt-precorrin 5A => Cobalt-precorrin 5B. Cobalt-precorrin 5A + H2O <=> Cobalt-precorrin 5B + Acetaldehyde (R07772, EC 3.7.1.12). Catalysed by cobalt-precorrin 5A hydrolase / cobalt-factor III methyltransferase / precorrin-3B C17-methyltransferase: cobJ.
Step 8: Cobalt-precorrin 5B => Cobalt-precorrin 6. Cobalt-precorrin 5B + S-Adenosyl-L-methionine <=> Cobalt-precorrin 6 + S-Adenosyl-L-homocysteine (R07773, EC 2.1.1.195). Catalysed by cobalt-precorrin-5B (C1)-methyltransferase: GCE86_13625.
Step 9: Cobalt-precorrin 6 => Cobalt-dihydro-precorrin 6. Reaction R05812. No gene is listed for this step.
Step 10: Cobalt-dihydro-precorrin 6 => Cobalt-precorrin 7. Cobalt-dihydro-precorrin 6 + S-Adenosyl-L-methionine <=> Cobalt-precorrin 7 + S-Adenosyl-L-homocysteine + CO2 (R07774, EC 2.1.1.196). Catalysed by precorrin-6B C5,15-methyltransferase / cobalt-precorrin-6B C5,C15-methyltransferase: cbiE (GCE86_13620).
Step 11: Cobalt-precorrin 7 => Cobalt-precorrin 8. Cobalt-precorrin 7 + S-Adenosyl-L-methionine <=> Cobalt-precorrin 8 + S-Adenosyl-L-homocysteine (R07775, EC 2.1.1.289). Catalysed by precorrin-6B C5,15-methyltransferase / cobalt-precorrin-6B C5,C15-methyltransferase: cbiE.
Step 12: Cobalt-precorrin 8 <=> Cobyrinate (R05814, EC 5.4.99.60). Catalysed by precorrin-8X/cobalt-precorrin-8 methylmutase: GCE86_13600.
Step 13: Cobyrinate => Cob(II)yrinate a,c diamide. Cobyrinate + 2 L-Glutamine + 2 ATP + 2 H2O <=> Cob(II)yrinate a,c diamide + 2 L-Glutamate + 2 ADP + 2 Orthophosphate (R05815, EC 6.3.5.11). Catalysed by cobyrinic acid a,c-diamide synthase: GCE86_13640, GCE86_19550.

## Reaction sequence 12 (genes listed for only part of it)
Step 1: L-Glutamate => L-Glutamyl-tRNA(Glu). tRNA(Glu) + L-Glutamate + ATP <=> L-Glutamyl-tRNA(Glu) + Diphosphate + AMP (R05578, EC 6.1.1.17). Catalysed by glutamyl-tRNA synthetase: GCE86_17990.
Step 2: L-Glutamyl-tRNA(Glu) => (S)-4-Amino-5-oxopentanoate. Reaction R04109 (GCE86_22775), as in step 1 of reaction sequence 2.
Step 3: (S)-4-Amino-5-oxopentanoate => 5-Aminolevulinate. Reaction R02272 (hemL), as in step 2 of reaction sequence 2.
Step 4: 5-Aminolevulinate => Porphobilinogen. Reaction R00036 (hemB), as in step 3 of reaction sequence 2.
Step 5: Porphobilinogen => Hydroxymethylbilane. Reaction R00084 (hemC), as in step 4 of reaction sequence 2.
Step 6: Hydroxymethylbilane => Uroporphyrinogen III. Reaction R03165 (GCE86_21920, GCE86_22765), as in step 5 of reaction sequence 2.
Step 7: Uroporphyrinogen III => Coproporphyrinogen III. Reaction R03197 (hemE), as in step 6 of reaction sequence 2.
Step 8: Coproporphyrinogen III => Protoporphyrinogen IX. Reaction R03220 or R06895. No gene is listed for this step.
Step 9: Protoporphyrinogen IX => Protoporphyrin. Protoporphyrinogen IX + 3 Oxygen <=> Protoporphyrin + 3 Hydrogen peroxide (R03222, EC 1.3.3.4). Catalysed by protoporphyrinogen/coproporphyrinogen III oxidase: hemG.
Step 10: Protoporphyrin => Heme. Protoporphyrin + Fe2+ <=> Heme + 2 H+ (R00310, EC 4.98.1.1). Catalysed by protoporphyrin/coproporphyrin ferrochelatase: GCE86_15530.

## Reaction sequence 13 (genes listed for only part of it)
Step 1: Uroporphyrinogen III => Precorrin 2. Reaction R03194 (cobA, GCE86_22765), as in step 6 of reaction sequence 3.
Step 2: Precorrin 2 => Precorrin 3A. S-Adenosyl-L-methionine + Precorrin 2 <=> S-Adenosyl-L-homocysteine + Precorrin 3A + H+ (R03948, EC 2.1.1.130). Catalysed by precorrin-2/cobalt-factor-2 C20-methyltransferase: cobI.
Step 3: Precorrin 3A => Precorrin 3B. Reaction R05217. No gene is listed for this step.
Step 4: Precorrin 3B => Precorrin 4. S-Adenosyl-L-methionine + Precorrin 3B <=> S-Adenosyl-L-homocysteine + Precorrin 4 (R05180, EC 2.1.1.131). Catalysed by cobalt-precorrin 5A hydrolase / cobalt-factor III methyltransferase / precorrin-3B C17-methyltransferase: cobJ.
Step 5: Precorrin 4 => Precorrin 5. S-Adenosyl-L-methionine + Precorrin 4 <=> S-Adenosyl-L-homocysteine + Precorrin 5 (R05181, EC 2.1.1.133). Catalysed by precorrin-4/cobalt-precorrin-4 C11-methyltransferase: cobM.
Step 6: Precorrin 5 => Precorrin 6X. Reaction R05219. No gene is listed for this step.
Step 7: Precorrin 6X => Precorrin 6Y. Reaction R05150. No gene is listed for this step.
Step 8: Precorrin 6Y => Precorrin 8X. 2 S-Adenosyl-L-methionine + Precorrin 6Y <=> 2 S-Adenosyl-L-homocysteine + Precorrin 8X + CO2 (R05149, EC 2.1.1.132). Catalysed by precorrin-6B C5,15-methyltransferase / cobalt-precorrin-6B C5,C15-methyltransferase: cbiE.
Step 9: Precorrin 8X <=> Hydrogenobyrinate (R05177, EC 5.4.99.61). Catalysed by precorrin-8X/cobalt-precorrin-8 methylmutase: GCE86_13600.
Step 10: Hydrogenobyrinate => Hydrogenobyrinate a,c diamide. Hydrogenobyrinate + 2 L-Glutamine + 2 ATP + 2 H2O <=> Hydrogenobyrinate a,c diamide + 2 Orthophosphate + 2 L-Glutamate + 2 ADP (R05224, EC 6.3.5.9). Catalysed by cobyrinic acid a,c-diamide synthase: GCE86_13640, GCE86_19550.
Step 11: Hydrogenobyrinate a,c diamide => Cob(II)yrinate a,c diamide. Hydrogenobyrinate a,c diamide + Cobalt ion + ATP + H2O <=> Cob(II)yrinate a,c diamide + Orthophosphate + ADP + H+ (R05227, EC 6.6.1.2). Catalysed by cobaltochelatase CobN: cobN (GCE86_13655).

## Reaction sequence 14 (genes listed for only part of it)
Step 1: L-Tryptophan => L-Formylkynurenine. L-Tryptophan + Oxygen <=> L-Formylkynurenine (R00678, EC 1.13.11.11). Catalysed by tryptophan 2,3-dioxygenase: GCE86_19415.
Step 2: L-Formylkynurenine => L-Kynurenine. Reaction R01959. No gene is listed for this step.
Step 3: L-Kynurenine => 3-Hydroxy-L-kynurenine. L-Kynurenine + Oxygen + NADPH + H+ <=> 3-Hydroxy-L-kynurenine + NADP+ + H2O (R01960, EC 1.14.13.9). Catalysed by kynurenine 3-monooxygenase: GCE86_19405.
Step 4: 3-Hydroxy-L-kynurenine => 3-Hydroxyanthranilate. 3-Hydroxy-L-kynurenine + H2O <=> 3-Hydroxyanthranilate + L-Alanine (R02668, EC 3.7.1.3). Catalysed by kynureninase: kynU (GCE86_19410).
Step 5: 3-Hydroxyanthranilate => 2-Amino-3-carboxymuconate semialdehyde. 3-Hydroxyanthranilate + Oxygen <=> 2-Amino-3-carboxymuconate semialdehyde (R02665, EC 1.13.11.6). Catalysed by 3-hydroxyanthranilate 3,4-dioxygenase: GCE86_19370.
Step 6: 2-Amino-3-carboxymuconate semialdehyde => Quinolinate. Quinolinate + H2O <=> 2-Amino-3-carboxymuconate semialdehyde (R04293). Non-enzymatic.
Step 7: Quinolinate => Nicotinate D-ribonucleotide. Reaction R03348 (nadC), as in step 3 of reaction sequence 4.
Step 8: Nicotinate D-ribonucleotide => Deamino-NAD+. Reaction R03005 (GCE86_19000), as in step 4 of reaction sequence 4.
Step 9: Deamino-NAD+ => NAD+. Reaction R00189 (nadE), as in step 5 of reaction sequence 4. Alternatively: Reaction R00257 (GCE86_17515), as in step 5 of reaction sequence 4.

## Reaction sequence 15 (genes listed for only part of it)
Step 1: Cob(II)yrinate a,c diamide => Adenosyl cobyrinate a,c diamide. 2 ATP + 2 Cob(II)yrinate a,c diamide + [Reduced NADPH---hemoprotein reductase] <=> 2 Triphosphate + 2 Adenosyl cobyrinate a,c diamide + [Oxidized NADPH---hemoprotein reductase] (R12184, EC 2.5.1.17). Catalysed by cob(I)alamin adenosyltransferase: GCE86_20240; cob(I)alamin adenosyltransferase: cobO (GCE86_13645).
Step 2: Adenosyl cobyrinate a,c diamide => Adenosyl cobyrinate hexaamide. Adenosyl cobyrinate a,c diamide + 4 L-Glutamine + 4 ATP + 4 H2O <=> Adenosyl cobyrinate hexaamide + 4 L-Glutamate + 4 Orthophosphate + 4 ADP (R05225, EC 6.3.5.10). Catalysed by adenosylcobyric acid synthase: GCE86_19585.
Step 3: Adenosyl cobyrinate hexaamide => Adenosyl cobinamide. ATP + Adenosyl cobyrinate hexaamide + (R)-1-Aminopropan-2-ol <=> ADP + Orthophosphate + Adenosyl cobinamide (R07302, EC 6.3.1.10). Catalysed by adenosylcobinamide-phosphate synthase: GCE86_19590.
Step 4: Adenosyl cobinamide => Adenosyl cobinamide phosphate. Reaction R05221 or R06558. No gene is listed for this step.

This pathway is Biosynthesis of cofactors - Micromonospora terminaliae.
KEGG pathway mtem01240
Class: Pathway map
